AGORA2 Enterococcus faecium VAN 476: Pyruvate metabolism
Organism: Enterococcus faecium VAN 476
18 reactions and 20 genes.

- Acetaldehyde + CoA + NAD+ <-> Acetyl-CoA + H+ + NADH in the cytosol. acetaldehyde dehydrogenase (acetylating) (EC 1.2.1.10), encoded by WOY_RS05140.
- Acetyl-CoA + Carboxybiotin-carboxyl-carrier protein -> Holocarboxylase (biotin covalent bound to Lys residue of apoC) + Malonyl-CoA in the cytosol. Acetyl-CoA:carbon-dioxide ligase (ADP-forming) (EC 6.4.1.2), encoded by WOY_RS14615 and WOY_RS14610.
- Acetyl-CoA + CO2 + Reduced ferredoxin <-> CoA + Oxidized ferredoxin + H+ + Pyruvate in the cytosol. Pyruvate-flavodoxin oxidoreductase (EC 1.2.7.-) (EC 1.2.7.1), encoded by WOY_RS09355.
- D-lactate + NAD+ <-> H+ + NADH + Pyruvate in the cytosol. D-Lactate Dehydrogenase (EC 1.1.1.28), encoded by WOY_RS11935.
- CoA + Pyruvate -> Acetyl-CoA + Formate in the cytosol. pyruvate formate lyase (EC 2.3.1.54), encoded by WOY_RS12085 or WOY_RS12080.
- Acetyl-CoA + phosphate <-> Acetyl phosphate + CoA in the cytosol. phosphotransacetylase (EC 2.3.1.8), encoded by WOY_RS07275.
- Acetate + ATP <-> Acetyl phosphate + ADP in the cytosol. acetate kinase (EC 2.7.2.1), encoded by WOY_RS14345.
- H+ + O2 + phosphate + Pyruvate -> Acetyl phosphate + CO2 + Hydrogen peroxide in the cytosol. pyruvate oxidase (EC 1.2.3.3), encoded by WOY_RS04285.
- D-Glyceraldehyde + H+ + NADH <-> Glycerol + NAD+ in the cytosol. alcohol dehydrogenase (glycerol) (EC 1.1.1.1), encoded by WOY_RS05140 or WOY_RS13535.
- glycerone + Phosphoenolpyruvate -> Dihydroxyacetone phosphate + Pyruvate in the cytosol. Dihydroxyacetone phosphotransferase (EC 2.7.1.121), encoded by WOY_RS05770 or WOY_RS05770 or (WOY_RS16575 or WOY_RS05780) or WOY_RS05775.
- Dihydroxyacetone phosphate -> methylglyoxal + phosphate in the cytosol. Methylglyoxal Synthase (EC 4.2.3.3), encoded by WOY_RS13400.
- Reduced glutathione + methylglyoxal -> (R)-S-lactoylglutathionate(1-) in the cytosol. Lactoylglutathione Lyase (EC 4.4.1.5), encoded by WOY_RS07705.
- H2O + (R)-S-lactoylglutathionate(1-) -> Reduced glutathione + H+ + D-lactate in the cytosol. Hydroxyacylglutathione Hydrolase (EC 3.1.2.6), encoded by WOY_RS11590.
- 2 Ferricytochrome c + D-lactate -> 2 Ferrocytochrome C + 2 H+ + Pyruvate in the cytosol. D-Lactate dehydrogenase irreversible (EC 1.1.2.4, 1.1.2.5), encoded by WOY_RS11935.
- D-lactate + Ubiquinone-8 -> Pyruvate + Ubiquinol-8 in the cytosol. D-lactate dehydrogenase (EC 1.1.2.4), encoded by WOY_RS11935.
- 2 Ferricytochrome c + L-lactate -> 2 Ferrocytochrome C + 2 H+ + Pyruvate in the cytosol. L-Lactate dehydrogenase, irreversible, encoded by WOY_RS03450 or WOY_RS11010.
- L-lactate + Ubiquinone-8 -> Pyruvate + Ubiquinol-8 in the cytosol. L-Lactate dehydrogenase (ubiquinone) (EC 1.1.2.3), encoded by WOY_RS11010 or WOY_RS03450.
- L-lactate + Menaquinone 8 -> Menaquinol 8 + Pyruvate in the cytosol. L-Lactate dehydrogenase (menaquinone) (EC 1.1.2.3), encoded by WOY_RS11010 or WOY_RS03450.